stearate biosynthesis I (animals and fungi) in an organism or community that the file does not name
Subsystem of L_lactis_310 (DriesClose/Validation-PaRMMoSaHN), a genome-scale metabolic model of an organism or community that the file does not name. It holds 47 reactions and 1 gene.

- ATP + CoA + Butyrate => PPi + H+ + AMP + Butyryl-CoA in the cytosol. Butanoate:CoA ligase (AMP-forming) (EC 6.2.1.2, 6.2.1.3), encoded by MAHDIM_04390. KEGG R01176; MetaNetX MNXR106852.
- ATP + CoA + fa1 => PPi + AMP + fa1coa in the cytosol. FACOAL140(ISO) (EC 6.2.1.2, 6.2.1.3), encoded by MAHDIM_04390.
- ATP + CoA + fa4 => PPi + AMP + fa4coa in the cytosol. FACOAL150(anteiso) (EC 6.2.1.2, 6.2.1.3), encoded by MAHDIM_04390.
- ATP + CoA + fa3 => PPi + AMP + fa3coa in the cytosol. FACOAL150(ISO) (EC 6.2.1.2, 6.2.1.3), encoded by MAHDIM_04390.
- ATP + CoA + fa6 => PPi + AMP + fa6coa in the cytosol. FACOAL160(ISO) (EC 6.2.1.2, 6.2.1.3), encoded by MAHDIM_04390.
- ATP + CoA + fa12 => PPi + AMP + fa12coa in the cytosol. FACOAL170(anteiso) (EC 6.2.1.2, 6.2.1.3), encoded by MAHDIM_04390.
- ATP + CoA + fa11 => PPi + AMP + fa11coa in the cytosol. FACOAL170(ISO) (EC 6.2.1.2, 6.2.1.3), encoded by MAHDIM_04390.
- ATP [cytosol] + CoA [cytosol] + H+ [extracellular space] + Decanoate [extracellular space] => PPi [cytosol] + 2 H+ [cytosol] + AMP [cytosol] + Decanoyl-CoA [cytosol]. fatty-acid-CoA ligase (decanoate transport via vectoral Co-A coupling) (EC 6.2.1.2, 6.2.1.3), encoded by MAHDIM_04390.
- H2O + Decanoyl-CoA => H+ + CoA + Decanoate in the cytosol. decanoyl-CoA hydrolase (EC 3.1.2.2), no gene assigned. MetaNetX MNXR122908.
- ATP + CoA + Decanoate => PPi + H+ + AMP + Decanoyl-CoA in the cytosol. fatty-acid--CoA ligase (decanoate), peroxisomal (EC 6.2.1.2, 6.2.1.3), encoded by MAHDIM_04390. MetaNetX MNXR118203.
- ATP [cytosol] + CoA [cytosol] + H+ [extracellular space] + ddca [extracellular space] => PPi [cytosol] + 2 H+ [cytosol] + AMP [cytosol] + Lauroyl-CoA [cytosol]. fatty-acid-CoA ligase (dodecanoate transport via vectoral Co-A coupling) (EC 6.2.1.2, 6.2.1.3), encoded by MAHDIM_04390.
- H2O + Lauroyl-CoA => H+ + CoA + ddca in the cytosol. lauroyl-CoA hydrolase (EC 3.1.2.2), no gene assigned. MetaNetX MNXR122907.
- ATP + CoA + ddca => PPi + H+ + AMP + Lauroyl-CoA in the cytosol. acyl-coenzyme A ligase (EC 6.2.1.2, 6.2.1.3), encoded by MAHDIM_04390. MetaNetX MNXR120051.
- ATP [cytosol] + CoA [cytosol] + H+ [extracellular space] + Myristic acid [extracellular space] => PPi [cytosol] + 2 H+ [cytosol] + AMP [cytosol] + Myristoyl-CoA [cytosol]. fatty-acid-CoA ligase (tetradecanoate transport via vectoral Co-A coupling) (EC 6.2.1.2, 6.2.1.3), encoded by MAHDIM_04390.
- H2O + Myristoyl-CoA => H+ + CoA + Myristic acid in the cytosol. myristoyl-CoA hydrolase (EC 3.1.2.2), no gene assigned. MetaNetX MNXR122906.
- ATP + CoA + Myristic acid => PPi + H+ + AMP + Myristoyl-CoA in the cytosol. acyl-coenzyme A ligase (EC 6.2.1.2, 6.2.1.3), encoded by MAHDIM_04390.
- ATP [cytosol] + CoA [cytosol] + H+ [extracellular space] + tetradecenoate [extracellular space] => PPi [cytosol] + H+ [cytosol] + AMP [cytosol] + Tetradecenoyl-CoA [cytosol]. fatty-acid-CoA ligase (tetradecenoate transport via vectoral Co-A coupling) (EC 6.2.1.2, 6.2.1.3), encoded by MAHDIM_04390.
- ATP [cytosol] + CoA [cytosol] + H+ [extracellular space] + Palmitate [extracellular space] => PPi [cytosol] + 2 H+ [cytosol] + AMP [cytosol] + Palmitoyl-CoA [cytosol]. fatty-acid-CoA ligase (hexadecanoate transport via vectoral Co-A coupling) (EC 6.2.1.2, 6.2.1.3), encoded by MAHDIM_04390.
- H2O + Palmitoyl-CoA => H+ + CoA + Palmitate in the cytosol. Palmitoyl-CoA hydrolase (EC 3.1.2.2), no gene assigned. KEGG R01274; MetaNetX MNXR99131.
- ATP + CoA + Palmitate => PPi + H+ + AMP + Palmitoyl-CoA in the cytosol. Palmitate:CoA ligase (AMP-forming) (EC 6.2.1.2, 6.2.1.3), encoded by MAHDIM_04390. KEGG R01280; MetaNetX MNXR99153.
- ATP [cytosol] + CoA [cytosol] + H+ [extracellular space] + hexadecenoate [extracellular space] => PPi [cytosol] + H+ [cytosol] + AMP [cytosol] + Hexadecenoyl-CoA [cytosol]. fatty-acid-CoA ligase (hexadecenoate transport via vectoral Co-A coupling) (EC 6.2.1.2, 6.2.1.3), encoded by MAHDIM_04390.
- ATP [cytosol] + CoA [cytosol] + H+ [extracellular space] + ocdca [extracellular space] => PPi [cytosol] + 2 H+ [cytosol] + AMP [cytosol] + strcoa [cytosol]. fatty-acid-CoA ligase (octadecanoate transport via vectoral Co-A coupling) (EC 6.2.1.2, 6.2.1.3), encoded by MAHDIM_04390.
- H2O + strcoa => H+ + CoA + ocdca in the cytosol. Stearoyl-CoA hydrolase (EC 3.1.2.2), no gene assigned. KEGG R08174; MetaNetX MNXR99133.
- ATP + CoA + ocdca => PPi + H+ + AMP + strcoa in the cytosol. acyl-coenzyme A ligase (EC 6.2.1.2, 6.2.1.3), encoded by MAHDIM_04390. MetaNetX MNXR99164.
- ATP [cytosol] + CoA [cytosol] + H+ [extracellular space] + octadecenoate [extracellular space] => PPi [cytosol] + H+ [cytosol] + AMP [cytosol] + Octadecenoyl-CoA [cytosol]. fatty-acid-CoA ligase (octadecenoate transport via vectoral Co-A coupling) (EC 6.2.1.2, 6.2.1.3), encoded by MAHDIM_04390.
- ATP [cytosol] + CoA [cytosol] + H+ [extracellular space] + Hexanoate [extracellular space] => PPi [cytosol] + 2 H+ [cytosol] + AMP [cytosol] + Hexanoyl-CoA [cytosol]. fatty-acid-CoA ligase (hexanoate transport via vectoral Co-A coupling) (EC 6.2.1.2, 6.2.1.3), encoded by MAHDIM_04390.
- ATP [cytosol] + CoA [cytosol] + H+ [extracellular space] + octanoate [extracellular space] => PPi [cytosol] + 2 H+ [cytosol] + AMP [cytosol] + Octanoyl-CoA [cytosol]. fatty-acid-CoA ligase (octanoate transport via vectoral Co-A coupling) (EC 6.2.1.2, 6.2.1.3), encoded by MAHDIM_04390.
- ATP + CoA + octanoate => PPi + H+ + AMP + Octanoyl-CoA in the cytosol. octanoyl-CoA ligase (EC 6.2.1.2, 6.2.1.3), encoded by MAHDIM_04390. MetaNetX MNXR99205.
- ATP + CoA + octadecynoate => PPi + AMP + Octadecynoyl-CoA in the cytosol. fatty-acid--CoA ligase (octadecynoate) (EC 6.2.1.2, 6.2.1.3), encoded by MAHDIM_04390.
- ATP + CoA + Fatty acid (Iso-C16:1) <=> PPi + H+ + AMP + Iso-C16:1 CoA in the cytosol. fatty-acid--CoA ligase (Iso-C16:1) (EC 6.2.1.2, 6.2.1.3), encoded by MAHDIM_04390.
- ATP + CoA + Fatty acid (Anteiso-C17:1) <=> PPi + H+ + AMP + Anteiso-C17:1 CoA in the cytosol. fatty-acid--CoA ligase (anteiso-C17:1) (EC 6.2.1.2, 6.2.1.3), encoded by MAHDIM_04390.
- ATP + CoA + Fatty acid (Iso-C17:1) <=> PPi + H+ + AMP + Iso-C17:1 CoA in the cytosol. fatty-acid--CoA ligase (Iso-C17:1) (EC 6.2.1.2, 6.2.1.3), encoded by MAHDIM_04390.
- ATP + CoA + fa1 => PPi + AMP + Iso-C14:0 CoA in the cytosol. fatty-acid--CoA ligase (Iso-C14:0) (EC 6.2.1.2, 6.2.1.3), encoded by MAHDIM_04390.
- ATP + CoA + fa4 => PPi + AMP + Anteiso-C15:0 CoA in the cytosol. fatty-acid--CoA ligase (anteiso-C15:0) (EC 6.2.1.2, 6.2.1.3), encoded by MAHDIM_04390.
- ATP + CoA + fa3 => PPi + AMP + Iso-C15:0 CoA in the cytosol. fatty-acid--CoA ligase (Iso-C15:0) (EC 6.2.1.2, 6.2.1.3), encoded by MAHDIM_04390.
- ATP + CoA + fa6 => PPi + AMP + Iso-C16:0 CoA in the cytosol. fatty-acid--CoA ligase (Iso-C16:0) (EC 6.2.1.2, 6.2.1.3), encoded by MAHDIM_04390.
- ATP + CoA + fa11 => PPi + AMP + Iso-C17:0 CoA in the cytosol. fatty-acid--CoA ligase (Iso-C17:0) (EC 6.2.1.2, 6.2.1.3), encoded by MAHDIM_04390.
- H2O + Icosanoyl-CoA => 2 H+ + CoA + Arachidic acid in the cytosol. Icosanoyl-CoA hydrolase (EC 3.1.2.2), no gene assigned. KEGG R08175; MetaNetX MNXR111749.
- H2O + Oleoyl-CoA => H+ + CoA + Oleate in the cytosol. Oleoyl-CoA hydrolase (EC 3.1.2.2), no gene assigned. KEGG R08176; MetaNetX MNXR111750.
- ATP + CoA + Oleate => PPi + H+ + AMP + cis-octadec-9-enoyl-coa in the cytosol. acyl coa transferase (c18:1(c9)) (EC 6.2.1.2, 6.2.1.3), encoded by MAHDIM_04390. MetaNetX MNXR122919.
- H2O + Linoleoyl-CoA => 2 H+ + CoA + Linoleate in the cytosol. Linoleoyl-CoA hydrolase (EC 3.1.2.2), no gene assigned. KEGG R08177; MetaNetX MNXR99136.
- H2O + alpha-Linolenoyl-CoA => 2 H+ + CoA + Linolenate in the cytosol. rxn11713 (EC 3.1.2.2), no gene assigned. KEGG R08178; MetaNetX MNXR99138.
- H2O + (5Z,8Z,11Z,14Z,17Z)-Icosapentaenoyl-CoA => 2 H+ + CoA + Eicosapentaenoic acid in the cytosol. rxn11714 (EC 3.1.2.2), no gene assigned. KEGG R08179; MetaNetX MNXR111751.
- H2O + (4Z,7Z,10Z,13Z,16Z,19Z)-Docosahexaenoyl-CoA => 2 H+ + CoA + Docosahexaenoic acid in the cytosol. rxn11715 (EC 3.1.2.2), no gene assigned. KEGG R08180; MetaNetX MNXR111752.
- H2O + gamma-Linolenoyl-CoA => 2 H+ + CoA + Gamolenic acid in the cytosol. rxn11716 (EC 3.1.2.2), no gene assigned. KEGG R08181; MetaNetX MNXR111753.
- H2O + 8,11,14-Icosatrienoyl-CoA => 2 H+ + CoA + 8,11,14-Icosatrienoate in the cytosol. rxn11717 (EC 3.1.2.2), no gene assigned. KEGG R08182; MetaNetX MNXR111754.
- H2O + Arachidonyl-CoA => 2 H+ + CoA + Arachidonate in the cytosol. rxn11718 (EC 3.1.2.2), no gene assigned. KEGG R08183; MetaNetX MNXR111755.